TBepi3256Balanced (celawson87/reverseEcology): Respiratory Complex I
Organism: an organism or community that the file does not name
4 reactions and 15 genes.

- 4.5 H+ [cytoplasm] + NADH [cytoplasm] + Ubiquinone-8 [cytoplasm] <-> NAD [cytoplasm] + 3.5 H+ [extracellular] + Ubiquinol-8 [cytoplasm]. NADH dehydrogenase (ubiquinone-8 & 3.5 protons) (EC 1.6.5.3), encoded by kb|g.236059.CDS.412 and kb|g.236059.CDS.413 and kb|g.236059.CDS.411 and kb|g.236059.CDS.868 and kb|g.236059.CDS.406 and kb|g.236059.CDS.409 and kb|g.236059.CDS.403 and kb|g.236059.CDS.410 and kb|g.236059.CDS.414 and kb|g.236059.CDS.407 and kb|g.236059.CDS.408 and kb|g.236059.CDS.404 and kb|g.236059.CDS.402 and kb|g.236059.CDS.405.
- H+ + NADH + 2-Demethylmenaquinone 8 -> NAD + 2-Demethylmenaquinol 8 in the cytoplasm. NADH dehydrogenase (demethylmenaquinone-8 & 0 protons) (EC 1.6.5.3), encoded by kb|g.236059.CDS.1230.
- H+ + NADH + Ubiquinone-8 -> NAD + Ubiquinol-8 in the cytoplasm. NADH dehydrogenase (ubiquinone-8 ) (EC 1.6.5.3), encoded by kb|g.236059.CDS.1230.
- H+ + NADH + Menaquinone 8 -> NAD + Menaquinol 8 in the cytoplasm. NADH dehydrogenase (menaquinone-8 & 0 protons) (EC 1.6.5.3), encoded by kb|g.236059.CDS.1230.